One subsystem of Micromonas_commoda_SEED_model (dengxiao01/model_contorl), a genome-scale metabolic model of Micromonas commoda: 3 reactions and 1 gene.
The model file names no subsystems; reactions are grouped by the subsystem or pathway that their identifiers have in BiGG, VMH, KEGG or MetaCyc, so a group may be only a fragment of its pathway.

- ATP + CoA + octanoate → PPi + AMP + H+ + Octanoyl-CoA in the stroma_0. octanoyl CoA ligase d0 (EC 6.2.1.3), encoded by 97670.
- ATP + CoA + octanoate → PPi + AMP + H+ + Octanoyl-CoA in the endoplasmic_Reticulum_0. octanoyl CoA ligase r0 (EC 6.2.1.3), encoded by 97670.
- ATP + CoA + octanoate → PPi + AMP + H+ + Octanoyl-CoA in the peroxisome_0. octanoyl CoA ligase x0 (EC 6.2.1.3), encoded by 97670.

Subsystem: octane oxidation